# Cardiolipin Biosynthesis CL(i-14:0/23:0/23:0/23:0) (SMP0288161, PW290041)

Organism: Homo sapiens
Category: Metabolite Pathway / Metabolic

## Summary
Cardiolipin (CL) is an important component of the inner mitochondrial membrane where it constitutes about 20% of the total lipid composition. It is essential for the optimal function of numerous enzymes that are involved in mitochondrial energy metabolism (Wikipedia). Cardiolipin biosynthesis occurs mainly in the mitochondria, but there also exists an alternative synthesis route for CDP-diacylglycerol that takes place in the endoplasmic reticulum. This second route may supplement this pathway. All membrane-localized enzymes are coloured dark green in the image. First, dihydroxyacetone phosphate (or glycerone phosphate) from glycolysis is used by the cytosolic enzyme glycerol-3-phosphate dehydrogenase [NAD(+)] to synthesize sn-glycerol 3-phosphate. Second, the mitochondrial outer membrane enzyme glycerol-3-phosphate acyltransferase esterifies an acyl-group to the sn-1 position of sn-glycerol 3-phosphate to form 1-acyl-sn-glycerol 3-phosphate (lysophosphatidic acid or LPA). Third, the enzyme 1-acyl-sn-glycerol-3-phosphate acyltransferase converts LPA into phosphatidic acid (PA or 1,2-diacyl-sn-glycerol 3-phosphate) by esterifying an acyl-group to the sn-2 position of the glycerol backbone. PA is then transferred to the inner mitochondrial membrane to continue cardiolipin synthesis. Fourth, magnesium-dependent phosphatidate cytidylyltransferase catalyzes the conversion of PA into CDP-diacylglycerol. Fifth, CDP-diacylglycerol--glycerol-3-phosphate 3-phosphatidyltransferase synthesizes phosphatidylglycerophosphate (PGP). Sixth, phosphatidylglycerophosphatase and protein-tyrosine phosphatase dephosphorylates PGP to form phosphatidylglycerol (PG). Last, cardiolipin synthase catalyzes the synthesis of cardiolipin by transferring a phosphatidyl group from a second CDP-diacylglycerol to PG. It requires a divalent metal cation cofactor.

## Reactions among these elements
1. Dihydroxyacetone phosphate + NADH => Glycerol 3-phosphate + NAD; catalyst: Glycerol-3-phosphate dehydrogenase [NAD(+)], cytoplasmic (GPD1)
2. Isotetradecanoyl-CoA + Glycerol 3-phosphate => Coenzyme A + LysoPA(i-14:0/0:0); catalyst: Glycerol-3-phosphate acyltransferase (GPAM)

## Proteins
Glycerol-3-phosphate dehydrogenase [NAD(+)], cytoplasmic (GPD1, P21695); 1-Acyl-sn-glycerol-3-phosphate acyltransferase epsilon (AGPAT5, Q9NUQ2); Phosphatidate cytidylyltransferase 2 (CDS2, O95674); CDP-diacylglycerol--glycerol-3-phosphate 3-phosphatidyltransferase, mitochondrial (PGS1, Q32NB8); Phosphatidylglycerophosphatase and protein-tyrosine phosphatase 1 (PTPMT1, Q8WUK0); Cardiolipin synthase (CRLS1, Q9UJA2); Glycerol-3-phosphate acyltransferase

## Genes in the diagram
GPAM

## Metabolites
Coenzyme A; Cytidine monophosphate; Cytidine triphosphate; Dihydroxyacetone phosphate; Glycerol 3-phosphate; Hydrogen Ion; Isotetradecanoyl-CoA; LysoPA(i-14:0/0:0); NAD; NADH; PG(16:0/16:0); Phosphate; Pyrophosphate; Water

## References
PMID 16678169, PMID 21173190, PMID 22409430, PMID 18238778, PMID 16460752, PMID 24549054, PMID 7772607, PMID 14702039, PMID 17974005